Fructose and mannose metabolism in Clostridium innocuum 2959
Subsystem of AGORA 1.03 Clostridium innocuum 2959, a genome-scale metabolic model of Clostridium innocuum 2959. It holds 13 reactions and 49 genes.

- D-Fructose 1-phosphate ⇌ Dihydroxyacetone phosphate + D-Glyceraldehyde in the cytosol. D-Fructose 1-Phosphate D-Glyceraldehyde-3-Phosphate-Lyase (EC 4.1.2.13), encoded by g.32468.CDS.1583 or g.32468.CDS.1589 or g.32468.CDS.571 or g.32468.CDS.628 or g.32468.CDS.2346 or g.32468.CDS.1338 or g.32468.CDS.253 or g.32468.CDS.3392 or g.32468.CDS.1319 or g.32468.CDS.3179 or g.32468.CDS.1221 or g.32468.CDS.980 or g.32468.CDS.1318 or g.32468.CDS.387.
- L-Rhamnulose 1-phosphate ⇌ Dihydroxyacetone phosphate + (S)-lactaldehyde in the cytosol. Rhamnulose-1-phosphate aldolase (EC 4.1.2.19), encoded by g.32468.CDS.1373 or g.32468.CDS.2291.
- ATP + D-Glyceraldehyde → ADP + Glyceraldehyde 3-phosphate + H+ in the cytosol. Triokinase (EC 2.7.1.28), encoded by g.32468.CDS.829 or g.32468.CDS.2881.
- ATP + L-fucose → ADP + L-Fucose 1-phosphate + H+ in the cytosol. Fucokinase (EC 2.7.1.52), encoded by g.32468.CDS.2249.
- ATP + D-Mannose → ADP + H+ + D-Mannose 6-phosphate in the cytosol. Hexokinase (D-Mannose:ATP) (EC 2.7.1.1, 2.7.1.7), no gene assigned.
- D-Mannose 6-phosphate ⇌ D-Fructose 6-phosphate in the cytosol. Mannose-6-Phosphate Isomerase (EC 5.3.1.8), encoded by (g.32468.CDS.876 or g.32468.CDS.703 or g.32468.CDS.2050 or g.32468.CDS.4052 or g.32468.CDS.4295 or g.32468.CDS.4030 or g.32468.CDS.1667 or g.32468.CDS.284) or (g.32468.CDS.2003 or g.32468.CDS.233).
- D-Mannitol 1-phosphate + NAD+ ⇌ D-Fructose 6-phosphate + H+ + NADH in the cytosol. mannitol-1-phosphate 5-dehydrogenase (EC 1.1.1.17), encoded by (g.32468.CDS.1488 or g.32468.CDS.1059 or g.32468.CDS.4456 or g.32468.CDS.1721 or g.32468.CDS.1470 or g.32468.CDS.676 or g.32468.CDS.120) or (g.32468.CDS.1721 or g.32468.CDS.1059 or g.32468.CDS.1488 or g.32468.CDS.4456 or g.32468.CDS.1470 or g.32468.CDS.676 or g.32468.CDS.120).
- NAD+ + D-Sorbitol 6-phosphate ⇌ D-Fructose 6-phosphate + H+ + NADH in the cytosol. sorbitol-6-phosphate dehydrogenase (EC 1.1.1.140), encoded by (g.32468.CDS.611 or g.32468.CDS.1396) or (g.32468.CDS.611 or g.32468.CDS.1396).
- D-Mannose 1-phosphate ⇌ D-Mannose 6-phosphate in the cytosol. Phosphomannomutase (EC 5.4.2.8), encoded by g.32468.CDS.139.
- NAD+ + D-glucitol → D-Fructose + H+ + NADH in the cytosol. D-Sorbitol Dehydrogenase (D-Fructose Producing) (EC 1.1.1.14, 1.1.1.15), encoded by g.32468.CDS.858 or g.32468.CDS.497 or g.32468.CDS.1360 or g.32468.CDS.1708.
- ATP + D-Fructose → ADP + D-Fructose 6-phosphate + H+ in the cytosol. Hexokinase (D-Fructose:ATP) (EC 2.7.1.1, 2.7.1.4), encoded by g.32468.CDS.1432.
- D-glucose ⇌ D-Fructose in the cytosol. xylose isomerase (EC 5.3.1.5), encoded by g.32468.CDS.522 or g.32468.CDS.584 or g.32468.CDS.3287 or g.32468.CDS.2299.
- NADPH + L-Sorbose 1-phosphate ⇌ NADP+ + D-Sorbitol 6-phosphate in the cytosol. L-sorbose 1-phosphate reductase, encoded by g.32468.CDS.1629.

Genes: g.32468.CDS.1583, g.32468.CDS.1589, g.32468.CDS.571, g.32468.CDS.628, g.32468.CDS.2346, g.32468.CDS.1338, g.32468.CDS.253, g.32468.CDS.3392, g.32468.CDS.1319, g.32468.CDS.3179, g.32468.CDS.1221, g.32468.CDS.980, g.32468.CDS.1318, g.32468.CDS.387, g.32468.CDS.2249, g.32468.CDS.1432, g.32468.CDS.1488, g.32468.CDS.1059, g.32468.CDS.4456, g.32468.CDS.1721, g.32468.CDS.1470, g.32468.CDS.676, g.32468.CDS.120, g.32468.CDS.876, g.32468.CDS.703, g.32468.CDS.2050, g.32468.CDS.4052, g.32468.CDS.4295, g.32468.CDS.4030, g.32468.CDS.1667, g.32468.CDS.284, g.32468.CDS.2003, g.32468.CDS.233, g.32468.CDS.139, g.32468.CDS.1373, g.32468.CDS.2291, g.32468.CDS.858, g.32468.CDS.497, g.32468.CDS.1360, g.32468.CDS.1708, g.32468.CDS.611, g.32468.CDS.1396, g.32468.CDS.1629, g.32468.CDS.829, g.32468.CDS.2881, g.32468.CDS.522, g.32468.CDS.584, g.32468.CDS.3287, g.32468.CDS.2299